One subsystem of SRR9206118.asm1 (Gibbons-Lab/2021_microbiome_course_data), a genome-scale metabolic model of an organism or community that the file does not name: 5 reactions and 3 genes.
The model file names no subsystems; reactions are grouped by the subsystem or pathway that their identifiers have in BiGG, VMH, KEGG or MetaCyc, so a group may be only a fragment of its pathway.

- 4-Amino-5-hydroxymethyl-2-methylpyrimidine + CTP -> 4-Amino-2-methyl-5-phosphomethylpyrimidine + CDP + H+ in the cytosol. Hydroxymethylpyrimidine kinase (CTP), encoded by k141_127_32. MetaNetX MNXR143165.
- 4-Amino-5-hydroxymethyl-2-methylpyrimidine + UTP -> 4-Amino-2-methyl-5-phosphomethylpyrimidine + H+ + UDP in the cytosol. Hydroxymethylpyrimidine kinase (UTP), encoded by k141_127_32. MetaNetX MNXR143166.
- 4-Amino-5-hydroxymethyl-2-methylpyrimidine + GTP -> 4-Amino-2-methyl-5-phosphomethylpyrimidine + GDP + H+ in the cytosol. Hydroxymethylpyrimidine kinase (GTP), encoded by k141_127_32. MetaNetX MNXR143167.
- Flavin adenine dinucleotide reduced + H+ + 5,10-Methylenetetrahydrofolate -> 5-Methyltetrahydrofolate + Flavin adenine dinucleotide oxidized in the cytosol. 5,10-methylenetetrahydrofolate reductase (FADH2) (EC 1.7.99.5), encoded by k141_39_85. MetaNetX MNXR101753.
- D-4'-Phosphopantothenate + CTP + L-Cysteine -> N-((R)-4-Phosphopantothenoyl)-L-cysteine + CDP + H+ + Phosphate in the cytosol. Phosphopantothenate-cysteine ligase (EC 6.3.2.5), encoded by k141_107_130. MetaNetX MNXR103118.

Subsystem: Vitamins and Cofactor Biosynthesis